Cardiolipin Biosynthesis CL(15:0/a-15:0/17:0/25:0) (SMP0300372)

Organism: Mus musculus
Category: Metabolite Pathway / Metabolic

Summary:
Cardiolipin (CL) is an important component of the inner mitochondrial membrane where it constitutes about 20% of the total lipid composition. It is essential for the optimal function of numerous enzymes that are involved in mitochondrial energy metabolism (Wikipedia). Cardiolipin biosynthesis occurs mainly in the mitochondria, but there also exists an alternative synthesis route for CDP-diacylglycerol that takes place in the endoplasmic reticulum. This second route may supplement this pathway. All membrane-localized enzymes are coloured dark green in the image. First, dihydroxyacetone phosphate (or glycerone phosphate) from glycolysis is used by the cytosolic enzyme glycerol-3-phosphate dehydrogenase [NAD(+)] to synthesize sn-glycerol 3-phosphate. Second, the mitochondrial outer membrane enzyme glycerol-3-phosphate acyltransferase esterifies an acyl-group to the sn-1 position of sn-glycerol 3-phosphate to form 1-acyl-sn-glycerol 3-phosphate (lysophosphatidic acid or LPA). Third, the enzyme 1-acyl-sn-glycerol-3-phosphate acyltransferase converts LPA into phosphatidic acid (PA or 1,2-diacyl-sn-glycerol 3-phosphate) by esterifying an acyl-group to the sn-2 position of the glycerol backbone. PA is then transferred to the inner mitochondrial membrane to continue cardiolipin synthesis. Fourth, magnesium-dependent phosphatidate cytidylyltransferase catalyzes the conversion of PA into CDP-diacylglycerol. Fifth, CDP-diacylglycerol--glycerol-3-phosphate 3-phosphatidyltransferase synthesizes phosphatidylglycerophosphate (PGP). Sixth, phosphatidylglycerophosphatase and protein-tyrosine phosphatase dephosphorylates PGP to form phosphatidylglycerol (PG). Last, cardiolipin synthase catalyzes the synthesis of cardiolipin by transferring a phosphatidyl group from a second CDP-diacylglycerol to PG. It requires a divalent metal cation cofactor.

References:
PMID 3027100, PMID 3755721, PMID 3015943, PMID 1721057, PMID 16682971, PMID 16141072